A KEGG organism pathway
Organism: Clavispora lusitaniae ATCC 42720 (Eukaryotes > Fungi > Ascomycetes > Pichiomycetes)
Projected from a reference pathway through KEGG orthologs, so not all of it need apply to this organism.

## Reaction sequence 1
1. Acetyl-CoA + Oxaloacetate <=> Citrate. Citrate + CoA <=> Acetyl-CoA + H2O + Oxaloacetate (R00351, EC 2.3.3.1). Catalysed by citrate synthase: CLUG_03965.
2. Citrate <=> cis-Aconitate. Citrate <=> cis-Aconitate + H2O (R01325, EC 4.2.1.3). Catalysed by aconitate hydratase: CLUG_01001.
3. cis-Aconitate <=> Isocitrate. Isocitrate <=> cis-Aconitate + H2O (R01900, EC 4.2.1.3). Catalysed by aconitate hydratase: CLUG_01001.
4. Isocitrate => Glyoxylate. Isocitrate <=> Succinate + Glyoxylate (R00479, EC 4.1.3.1). Catalysed by isocitrate/methylisocitrate lyase: CLUG_01411.
5. Acetyl-CoA + Glyoxylate <=> (S)-Malate. (S)-Malate + CoA <=> Acetyl-CoA + H2O + Glyoxylate (R00472, EC 2.3.3.9). Catalysed by malate synthase: CLUG_02817, CLUG_01275.
6. (S)-Malate <=> Oxaloacetate. (S)-Malate + NAD+ <=> Oxaloacetate + NADH + H+ (R00342, EC 1.1.1.37). Catalysed by malate dehydrogenase: CLUG_04330, CLUG_04354, CLUG_05128.

## Reaction sequence 2 (genes listed for only part of it)
1. D-Ribulose 1,5-bisphosphate => 2-Phosphoglycolate + 3-Phospho-D-glycerate. Reaction R03140. No gene is listed for this step.
2. 2-Phosphoglycolate => Glycolate. Reaction R01334. No gene is listed for this step.
3. Glycolate + Oxygen <=> Glyoxylate + Hydrogen peroxide. Reaction R00475. No gene is listed for this step.
4. Hydrogen peroxide => Oxygen. 2 Hydrogen peroxide <=> Oxygen + 2 H2O (R00009, EC 1.11.1.6). Catalysed by catalase: CLUG_04072, CLUG_05766.
5. From the product of step 3: Glyoxylate + L-Glutamate => 2-Oxoglutarate + Glycine. Glycine + 2-Oxoglutarate <=> Glyoxylate + L-Glutamate (R00372, EC 2.6.1.44). Catalysed by alanine-glyoxylate transaminase / serine-glyoxylate transaminase / serine-pyruvate transaminase: CLUG_05523.
* Alternative to step 5: Glyoxylate => Glycine. L-Alanine + Glyoxylate <=> Pyruvate + Glycine (R00369, EC 2.6.1.44). Catalysed by alanine-glyoxylate transaminase / serine-glyoxylate transaminase / serine-pyruvate transaminase: CLUG_05523.
6. Glycine => L-Serine. 5,10-Methylenetetrahydrofolate + Glycine + H2O <=> Tetrahydrofolate + L-Serine (R00945, EC 2.1.2.1). Catalysed by glycine hydroxymethyltransferase: CLUG_02978, CLUG_02101.
7. L-Serine + Glyoxylate <=> Hydroxypyruvate + Glycine (R00588, EC 2.6.1.45). Catalysed by alanine-glyoxylate transaminase / serine-glyoxylate transaminase / serine-pyruvate transaminase: CLUG_05523.
8. Hydroxypyruvate => D-Glycerate. D-Glycerate + NAD+ <=> Hydroxypyruvate + NADH + H+ (R01388, EC 1.1.1.26). Catalysed by glyoxylate reductase: CLUG_02527.
9. D-Glycerate => 3-Phospho-D-glycerate. ATP + D-Glycerate <=> ADP + 3-Phospho-D-glycerate (R01514, EC 2.7.1.31). Catalysed by D-glycerate 3-kinase: CLUG_04152.
10. From the product of step 7: Glycine => Ammonia. Glycine + Tetrahydrofolate + NAD+ <=> 5,10-Methylenetetrahydrofolate + Ammonia + CO2 + NADH + H+ (R01221, EC 1.4.1.27). Catalysed by glycine cleavage system P protein (glycine dehydrogenase): CLUG_00179; dihydrolipoyl dehydrogenase: CLUG_01686; glycine cleavage system T protein (aminomethyltransferase): CLUG_03792; glycine cleavage system H protein: CLUG_03235.

## Further reactions
* Acetyl-CoA => Acetoacetyl-CoA. 2 Acetyl-CoA <=> CoA + Acetoacetyl-CoA (R00238, EC 2.3.1.9). Catalysed by acetyl-CoA C-acetyltransferase: CLUG_05112.
* Formate <=> CO2. Formate + NAD+ <=> H+ + CO2 + NADH (R00519, EC 1.17.1.9). Catalysed by formate dehydrogenase: CLUG_04004.
* Glycolate <=> Glyoxylate. Glycolate + NAD+ <=> Glyoxylate + NADH + H+ (R00717, EC 1.1.1.26). Catalysed by glyoxylate reductase: CLUG_02527.
* L-Glutamate => L-Glutamine. ATP + L-Glutamate + Ammonia <=> ADP + Orthophosphate + L-Glutamine (R00253, EC 6.3.1.2). Catalysed by glutamine synthetase: CLUG_00455.
* Acetate => Acetyl-CoA. ATP + Acetate + CoA <=> AMP + Diphosphate + Acetyl-CoA (R00235, EC 6.2.1.1). Catalysed by acetyl-CoA synthetase: CLUG_01402, CLUG_00611.
* N-Formylderivatives => Formate. L-Formylkynurenine + H2O <=> Formate + L-Kynurenine (R01959, EC 3.5.1.9). Catalysed by kynurenine formamidase: CLUG_01742.

The pathway described above: Glyoxylate and dicarboxylate metabolism - Clavispora lusitaniae ATCC 42720
KEGG pathway clu00630
Class: Metabolism > Carbohydrate metabolism

## Modules complete in this genome
* Glyoxylate cycle (M00012)
* Glycine cleavage system (M00621)
